Reactions with no subsystem in an organism or community that the file does not name (part 4 of 4)
Subsystem of allOutput (diCenzo-GC/Rhizobium_review_article), a genome-scale metabolic model of an organism or community that the file does not name. It holds 245 reactions and 227 genes.

181. (R)-3-hydroxy-octadecanoyl-ACP dehydratase VLCFA
   3-Hydroxyoctodecanoyl-ACP <=> H2O + trans-Octodec-2-enoyl-ACP  (cytosol)
   Genes: smc04277 or smc02092
   Note: PROTEIN_ASSOCIATION:(Smc04277 or FabZ);KEGG_RID:R10208;PROTEIN_CLASS:4.2.1.59;SUPPORT_LEVEL:Experimental but incomplete;REFERENCES:Haag et al 2011; This study;Smc04277 appears quite important for VLCA biosynthesis but is not absolutely essential.  It was suggested that this is due to some complementation by FabZ (Haag et al 2011), but has not been experimentally tested.

182. trans-Octadec-2-enoyl-ACP reductase VLCFA
   NADH + H+ + trans-Octodec-2-enoyl-ACP => NAD + Octadecanoyl-ACP  (cytosol)
   Genes: smc00005
   Note: PROTEIN_ASSOCIATION:FabI1;KEGG_RID:R01403;PROTEIN_CLASS:1.3.1.9;SUPPORT_LEVEL:Experimental but incomplete;REFERENCES:This study;There are two fabI genes in S. meliloti, and in this TnSeq data, both appeared essential suggesting they likely have separate functions.  As fabI2 is located next to fabB and fabA, we predict that FabI2 functions as the general enzyme associated with this reaction, while FabI1 is involved in very long chain fatty acid biosynthesis.

183. 3-oxo-C20-ACP synthase VLCFA
   H+ + Malonyl-acyl-carrierprotein- + Octadecanoyl-ACP => CO2 + ACP + 3 Oxo C20 ACPXL  (cytosol)
   Genes: smc04273 and smc04275
   Note: PROTEIN_ASSOCIATION:(Smc04273 and FabF2);KEGG_RID:R02768;PROTEIN_CLASS:2.3.1.179;SUPPORT_LEVEL:Experimental but incomplete;REFERENCES:Haag et al 2011; This study;Both of these proteins are expected to have the same protein function, yet both appear essential for VLCA biosynthesis.  It is therefore likely that they have different substrate affinities.  However, as this has not been studied, both proteins have been added to all reactions and an 'AND' statement used, even though it is likely that both are not required for each reaction

184. 3-oxo-C20-ACP dehydrogenase VLCFA
   NADP + 3 Hydroxy C20 ACPXL <=> NADPH + H+ + 3 Oxo C20 ACPXL  (cytosol)
   Genes: smc04270
   Note: PROTEIN_ASSOCIATION:AdhA2;KEGG_RID:R02767;PROTEIN_CLASS:1.1.1.100;SUPPORT_LEVEL:Experimental;REFERENCES:Haag et al 2011; This study

185. (R)-3-hydroxy-C20-ACP dehydratase VLCFA
   3 Hydroxy C20 ACPXL <=> H2O + trans C20 2 enoyl ACPXL  (cytosol)
   Genes: smc04277 or smc02092
   Note: PROTEIN_ASSOCIATION:(Smc04277 or FabZ);KEGG_RID:R10208;PROTEIN_CLASS:4.2.1.59;SUPPORT_LEVEL:Experimental but incomplete;REFERENCES:Haag et al 2011; This study;Smc04277 appears quite important for VLCA biosynthesis but is not absolutely essential.  It was suggested that this is due to some complementation by FabZ (Haag et al 2011), but has not been experimentally tested.

186. trans-C20-2-enoyl-ACP reductase VLCFA
   NADH + H+ + trans C20 2 enoyl ACPXL => NAD + C20 ACPXL  (cytosol)
   Genes: smc00005
   Note: PROTEIN_ASSOCIATION:FabI1;KEGG_RID:R01403;PROTEIN_CLASS:1.3.1.9;SUPPORT_LEVEL:Experimental but incomplete;REFERENCES:This study;There are two fabI genes in S. meliloti, and in this TnSeq data, both appeared essential suggesting they likely have separate functions.  As fabI2 is located next to fabB and fabA, we predict that FabI2 functions as the general enzyme associated with this reaction, while FabI1 is involved in very long chain fatty acid biosynthesis.

187. 3-oxo-C22-ACP synthase VLCFA
   H+ + Malonyl-acyl-carrierprotein- + C20 ACPXL => CO2 + ACP + 3 Oxo C22 ACPXL  (cytosol)
   Genes: smc04273 and smc04275
   Note: PROTEIN_ASSOCIATION:(Smc04273 and FabF2);KEGG_RID:R02768;PROTEIN_CLASS:2.3.1.179;SUPPORT_LEVEL:Experimental but incomplete;REFERENCES:Haag et al 2011; This study;Both of these proteins are expected to have the same protein function, yet both appear essential for VLCA biosynthesis.  It is therefore likely that they have different substrate affinities.  However, as this has not been studied, both proteins have been added to all reactions and an 'AND' statement used, even though it is likely that both are not required for each reaction

188. 3-oxo-C22-ACP dehydrogenase VLCFA
   NADP + 3 Hydroxy C22 ACPXL <=> NADPH + H+ + 3 Oxo C22 ACPXL  (cytosol)
   Genes: smc04270
   Note: PROTEIN_ASSOCIATION:AdhA2;KEGG_RID:R02767;PROTEIN_CLASS:1.1.1.100;SUPPORT_LEVEL:Experimental;REFERENCES:Haag et al 2011; This study

189. (R)-3-hydroxy-C22-ACP dehydratase VLCFA
   3 Hydroxy C22 ACPXL <=> H2O + trans C22 2 enoyl ACPXL  (cytosol)
   Genes: smc04277 or smc02092
   Note: PROTEIN_ASSOCIATION:(Smc04277 or FabZ);KEGG_RID:R10208;PROTEIN_CLASS:4.2.1.59;SUPPORT_LEVEL:Experimental but incomplete;REFERENCES:Haag et al 2011; This study;Smc04277 appears quite important for VLCA biosynthesis but is not absolutely essential.  It was suggested that this is due to some complementation by FabZ (Haag et al 2011), but has not been experimentally tested.

190. trans-C22-2-enoyl-ACP reductase VLCFA
   NADH + H+ + trans C22 2 enoyl ACPXL => NAD + C22 ACPXL  (cytosol)
   Genes: smc00005
   Note: PROTEIN_ASSOCIATION:FabI1;KEGG_RID:R01403;PROTEIN_CLASS:1.3.1.9;SUPPORT_LEVEL:Experimental but incomplete;REFERENCES:This study;There are two fabI genes in S. meliloti, and in this TnSeq data, both appeared essential suggesting they likely have separate functions.  As fabI2 is located next to fabB and fabA, we predict that FabI2 functions as the general enzyme associated with this reaction, while FabI1 is involved in very long chain fatty acid biosynthesis.

191. 3-oxo-C24-ACP synthase VLCFA
   H+ + Malonyl-acyl-carrierprotein- + C22 ACPXL => CO2 + ACP + 3 Oxo C24 ACPXL  (cytosol)
   Genes: smc04273 and smc04275
   Note: PROTEIN_ASSOCIATION:(Smc04273 and FabF2);KEGG_RID:R02768;PROTEIN_CLASS:2.3.1.179;SUPPORT_LEVEL:Experimental but incomplete;REFERENCES:Haag et al 2011; This study;Both of these proteins are expected to have the same protein function, yet both appear essential for VLCA biosynthesis.  It is therefore likely that they have different substrate affinities.  However, as this has not been studied, both proteins have been added to all reactions and an 'AND' statement used, even though it is likely that both are not required for each reaction

192. 3-oxo-C24-ACP dehydrogenase VLCFA
   NADP + 3 Hydroxy C24 ACPXL <=> NADPH + H+ + 3 Oxo C24 ACPXL  (cytosol)
   Genes: smc04270
   Note: PROTEIN_ASSOCIATION:AdhA2;KEGG_RID:R02767;PROTEIN_CLASS:1.1.1.100;SUPPORT_LEVEL:Experimental;REFERENCES:Haag et al 2011; This study

193. (R)-3-hydroxy-C24-ACP dehydratase VLCFA
   3 Hydroxy C24 ACPXL <=> H2O + trans C24 2 enoyl ACPXL  (cytosol)
   Genes: smc04277 or smc02092
   Note: PROTEIN_ASSOCIATION:(Smc04277 or FabZ);KEGG_RID:R10208;PROTEIN_CLASS:4.2.1.59;SUPPORT_LEVEL:Experimental but incomplete;REFERENCES:Haag et al 2011; This study;Smc04277 appears quite important for VLCA biosynthesis but is not absolutely essential.  It was suggested that this is due to some complementation by FabZ (Haag et al 2011), but has not been experimentally tested.

194. trans-C24-2-enoyl-ACP reductase VLCFA
   NADH + H+ + trans C24 2 enoyl ACPXL => NAD + C24 ACPXL  (cytosol)
   Genes: smc00005
   Note: PROTEIN_ASSOCIATION:FabI1;KEGG_RID:R01403;PROTEIN_CLASS:1.3.1.9;SUPPORT_LEVEL:Experimental but incomplete;REFERENCES:This study;There are two fabI genes in S. meliloti, and in this TnSeq data, both appeared essential suggesting they likely have separate functions.  As fabI2 is located next to fabB and fabA, we predict that FabI2 functions as the general enzyme associated with this reaction, while FabI1 is involved in very long chain fatty acid biosynthesis.

195. 3-oxo-C26-ACP synthase VLCFA
   H+ + Malonyl-acyl-carrierprotein- + C24 ACPXL => CO2 + ACP + 3 Oxo C26 ACPXL  (cytosol)
   Genes: smc04273 and smc04275
   Note: PROTEIN_ASSOCIATION:(Smc04273 and FabF2);KEGG_RID:R02768;PROTEIN_CLASS:2.3.1.179;SUPPORT_LEVEL:Experimental but incomplete;REFERENCES:Haag et al 2011; This study;Both of these proteins are expected to have the same protein function, yet both appear essential for VLCA biosynthesis.  It is therefore likely that they have different substrate affinities.  However, as this has not been studied, both proteins have been added to all reactions and an 'AND' statement used, even though it is likely that both are not required for each reaction

196. 3-oxo-C26-ACP dehydrogenase VLCFA
   NADP + 3 Hydroxy C26 ACPXL <=> NADPH + H+ + 3 Oxo C26 ACPXL  (cytosol)
   Genes: smc04270
   Note: PROTEIN_ASSOCIATION:AdhA2;KEGG_RID:R02767;PROTEIN_CLASS:1.1.1.100;SUPPORT_LEVEL:Experimental;REFERENCES:Haag et al 2011; This study

197. (R)-3-hydroxy-C26-ACP dehydratase VLCFA
   3 Hydroxy C26 ACPXL <=> H2O + trans C26 2 enoyl ACPXL  (cytosol)
   Genes: smc04277 or smc02092
   Note: PROTEIN_ASSOCIATION:(Smc04277 or FabZ);KEGG_RID:R10208;PROTEIN_CLASS:4.2.1.59;SUPPORT_LEVEL:Experimental but incomplete;REFERENCES:Haag et al 2011; This study;Smc04277 appears quite important for VLCA biosynthesis but is not absolutely essential.  It was suggested that this is due to some complementation by FabZ (Haag et al 2011), but has not been experimentally tested.

198. trans-C26-2-enoyl-ACP reductase VLCFA
   NADH + H+ + trans C26 2 enoyl ACPXL => NAD + C26 ACPXL  (cytosol)
   Genes: smc00005
   Note: PROTEIN_ASSOCIATION:FabI1;KEGG_RID:R01403;PROTEIN_CLASS:1.3.1.9;SUPPORT_LEVEL:Experimental but incomplete;REFERENCES:This study;There are two fabI genes in S. meliloti, and in this TnSeq data, both appeared essential suggesting they likely have separate functions.  As fabI2 is located next to fabB and fabA, we predict that FabI2 functions as the general enzyme associated with this reaction, while FabI1 is involved in very long chain fatty acid biosynthesis.

199. 3-oxo-C28-ACP synthase VLCFA
   H+ + Malonyl-acyl-carrierprotein- + C26 ACPXL => CO2 + ACP + 3 Oxo C28 ACPXL  (cytosol)
   Genes: smc04273 and smc04275
   Note: PROTEIN_ASSOCIATION:(Smc04273 and FabF2);KEGG_RID:R02768;PROTEIN_CLASS:2.3.1.179;SUPPORT_LEVEL:Experimental but incomplete;REFERENCES:Haag et al 2011; This study;Both of these proteins are expected to have the same protein function, yet both appear essential for VLCA biosynthesis.  It is therefore likely that they have different substrate affinities.  However, as this has not been studied, both proteins have been added to all reactions and an 'AND' statement used, even though it is likely that both are not required for each reaction

200. 3-oxo-C28-ACP dehydrogenase VLCFA
   NADP + 3 Hydroxy C28 ACPXL <=> NADPH + H+ + 3 Oxo C28 ACPXL  (cytosol)
   Genes: smc04270
   Note: PROTEIN_ASSOCIATION:AdhA2;KEGG_RID:R02767;PROTEIN_CLASS:1.1.1.100;SUPPORT_LEVEL:Experimental;REFERENCES:Haag et al 2011; This study

201. Sulfoquinovosyldiacylglycerol lipid biosynthesis (32:1)
   UDP-6-sulfoquinovose + 1-palmitoleoyl-2-palmitic-sn-glycerol <=> UDP + H+ + Sulfoquinovosyl-1-palmitoleoyl-2-palmitic-sn-glycerol  (cytosol)
   Genes: smc04081 and smc03963
   Note: PROTEIN_ASSOCIATION:(SqdD and SqdC);KEGG_RID:R06867;PROTEIN_CLASS:2.4.1.-;SUPPORT_LEVEL:Predicted;REFERENCES:;Prediction is based on sequence similarity and proximity to the SqdB gene known to be involved in sulfolipid biosynthesis (Weissenmayer et al 2000)

202. Overall SL reaction
   10.1 Sulfoquinovosyl-1-palmitic-2-cis-vaccenoyl + 0.75 Sulfoquinovosyl-1-cis-vaccenoyl-2-palmitoleoyl(cyclopropanated) + 0.75 Sulfoquinovosyl-1-cis-vaccenoyl(cyclopropanated)-2-palmitoleoyl + 3.1 Sulfoquinovosyl-1-cis-vaccenoyl(cyclopropanated)-2-palmitic + 2.3 Sulfoquinovosyl-1-palmitic-2-cis-vaccenoyl(cyclopropanated)-sn-glycerol + 17.8 Sulfoquinovosyl-1-cis-vaccenoyl-2-cis-vaccenoyl-sn-glycerol + 3 Sulfoquinovosyl-1-palmitoleoyl-2-palmitic-sn-glycerol + 10.5 Sulfoquinovosyl-1-cis-vaccenoyl(cyclopropanated)-2-cis-vaccenoyl-sn-glycerol + 0.5 Sulfoquinovosyl-1-cis-vaccenoyl(cyclopropanated)-2-cis-vaccenoyl(cyclopropanated)-sn-glycerol + 10.8 Sulfoquinovosyl-1-cis-vaccenoyl-steric-sn-glycerol + 17.2 Sulfoquinovosyl-1 2-palmitic-sn-glycerol + 1.4 Sulfoquinovosyl-1-cis-vaccenoyl-2-palmitoleoyl + 21.8 Sulfoquinovosyl-1-cis-vaccenoyl-2-palmitic => Total SL lipids  (cytosol)
   Note: PROTEIN_ASSOCIATION:;KEGG_RID:;PROTEIN_CLASS:;SUPPORT_LEVEL:Experimental;REFERENCES:;A reaction to combine the different SLs in the correct ratio (Basconcillo et al 2009b).

203. Sulfoquinovosyldiacylglycerol  biosynthesis (32:0)
   UDP-6-sulfoquinovose + 1 2-palmitic-sn-glycerol <=> UDP + H+ + Sulfoquinovosyl-1 2-palmitic-sn-glycerol  (cytosol)
   Genes: smc04081 and smc03963
   Note: PROTEIN_ASSOCIATION:(SqdD and SqdC);KEGG_RID:R06867;PROTEIN_CLASS:2.4.1.-;SUPPORT_LEVEL:Predicted;REFERENCES:;Prediction is based on sequence similarity and proximity to the SqdB gene known to be involved in sulfolipid biosynthesis (Weissenmayer et al 2000)

204. Sulfoquinovosyldiacylglycerol  biosynthesis (34:2)
   UDP-6-sulfoquinovose + 1-cis-vaccenoyl-2-palmitoleoyl <=> UDP + H+ + Sulfoquinovosyl-1-cis-vaccenoyl-2-palmitoleoyl  (cytosol)
   Genes: smc04081 and smc03963
   Note: PROTEIN_ASSOCIATION:(SqdD and SqdC);KEGG_RID:R06867;PROTEIN_CLASS:2.4.1.-;SUPPORT_LEVEL:Predicted;REFERENCES:;Prediction is based on sequence similarity and proximity to the SqdB gene known to be involved in sulfolipid biosynthesis (Weissenmayer et al 2000)

205. SL(C35:2) cyclopropanation
   S-Adenosyl-L-methionine + Sulfoquinovosyl-1-cis-vaccenoyl-2-palmitoleoyl => S-Adenosyl-homocysteine + H+ + Sulfoquinovosyl-1-cis-vaccenoyl-2-palmitoleoyl(cyclopropanated)  (cytosol)
   Genes: smc02654
   Note: PROTEIN_ASSOCIATION:Cfa2;KEGG_RID:R03411;PROTEIN_CLASS:2.1.1.79;SUPPORT_LEVEL:Experimental;REFERENCES:Basconcillo et al 2009a

206. SL(C35:2 2) cyclopropanation
   S-Adenosyl-L-methionine + Sulfoquinovosyl-1-cis-vaccenoyl-2-palmitoleoyl => S-Adenosyl-homocysteine + H+ + Sulfoquinovosyl-1-cis-vaccenoyl(cyclopropanated)-2-palmitoleoyl  (cytosol)
   Genes: smc02654
   Note: PROTEIN_ASSOCIATION:Cfa2;KEGG_RID:R03411;PROTEIN_CLASS:2.1.1.79;SUPPORT_LEVEL:Experimental;REFERENCES:Basconcillo et al 2009a

207. Sulfoquinovosyldiacylglycerol  biosynthesis (34:1)
   UDP-6-sulfoquinovose + 1-cis-vaccenoyl-2-palmitic <=> UDP + H+ + Sulfoquinovosyl-1-cis-vaccenoyl-2-palmitic  (cytosol)
   Genes: smc04081 and smc03963
   Note: PROTEIN_ASSOCIATION:(SqdD and SqdC);KEGG_RID:R06867;PROTEIN_CLASS:2.4.1.-;SUPPORT_LEVEL:Predicted;REFERENCES:;Prediction is based on sequence similarity and proximity to the SqdB gene known to be involved in sulfolipid biosynthesis (Weissenmayer et al 2000)

208. SL(C35:1) cyclopropanation
   S-Adenosyl-L-methionine + Sulfoquinovosyl-1-cis-vaccenoyl-2-palmitic => S-Adenosyl-homocysteine + H+ + Sulfoquinovosyl-1-cis-vaccenoyl(cyclopropanated)-2-palmitic  (cytosol)
   Genes: smc02654
   Note: PROTEIN_ASSOCIATION:Cfa2;KEGG_RID:R03411;PROTEIN_CLASS:2.1.1.79;SUPPORT_LEVEL:Experimental;REFERENCES:Basconcillo et al 2009a

209. Sulfoquinovosyldiacylglycerol  biosynthesis (34:1 2)
   UDP-6-sulfoquinovose + 1-palmitic-2-cis-vaccenoyl <=> UDP + H+ + Sulfoquinovosyl-1-palmitic-2-cis-vaccenoyl  (cytosol)
   Genes: smc04081 and smc03963
   Note: PROTEIN_ASSOCIATION:(SqdD and SqdC);KEGG_RID:R06867;PROTEIN_CLASS:2.4.1.-;SUPPORT_LEVEL:Predicted;REFERENCES:;Prediction is based on sequence similarity and proximity to the SqdB gene known to be involved in sulfolipid biosynthesis (Weissenmayer et al 2000)

210. SL(C37:2) cyclopropanation
   S-Adenosyl-L-methionine + Sulfoquinovosyl-1-palmitic-2-cis-vaccenoyl => S-Adenosyl-homocysteine + H+ + Sulfoquinovosyl-1-cis-vaccenoyl(cyclopropanated)-2-cis-vaccenoyl(cyclopropanated)-sn-glycerol  (cytosol)
   Genes: smc02654
   Note: PROTEIN_ASSOCIATION:Cfa2;KEGG_RID:R03411;PROTEIN_CLASS:2.1.1.79;SUPPORT_LEVEL:Experimental;REFERENCES:Basconcillo et al 2009a

211. Sulfoquinovosyldiacylglycerol  biosynthesis (35:2)
   UDP-6-sulfoquinovose + 1-palmitic-2-cis-vaccenoyl-sn-glycerol <=> UDP + H+ + Sulfoquinovosyl-1-palmitic-2-cis-vaccenoyl-sn-glycerol  (cytosol)
   Genes: smc04081 and smc03963
   Note: PROTEIN_ASSOCIATION:(SqdD and SqdC);KEGG_RID:R06867;PROTEIN_CLASS:2.4.1.-;SUPPORT_LEVEL:Predicted;REFERENCES:;Prediction is based on sequence similarity and proximity to the SqdB gene known to be involved in sulfolipid biosynthesis (Weissenmayer et al 2000)

212. SL(C35:1 2) cyclopropanation
   S-Adenosyl-L-methionine + Sulfoquinovosyl-1-palmitic-2-cis-vaccenoyl-sn-glycerol => S-Adenosyl-homocysteine + H+ + Sulfoquinovosyl-1-palmitic-2-cis-vaccenoyl(cyclopropanated)-sn-glycerol  (cytosol)
   Genes: smc02654
   Note: PROTEIN_ASSOCIATION:Cfa2;KEGG_RID:R03411;PROTEIN_CLASS:2.1.1.79;SUPPORT_LEVEL:Experimental;REFERENCES:Basconcillo et al 2009a

213. Sulfoquinovosyldiacylglycerol  biosynthesis (36:2)
   UDP-6-sulfoquinovose + 1-cis-vaccenoyl-2-cis-vaccenoyl-sn-glycerol <=> UDP + H+ + Sulfoquinovosyl-1-cis-vaccenoyl-2-cis-vaccenoyl-sn-glycerol  (cytosol)
   Genes: smc04081 and smc03963
   Note: PROTEIN_ASSOCIATION:(SqdD and SqdC);KEGG_RID:R06867;PROTEIN_CLASS:2.4.1.-;SUPPORT_LEVEL:Predicted;REFERENCES:;Prediction is based on sequence similarity and proximity to the SqdB gene known to be involved in sulfolipid biosynthesis (Weissenmayer et al 2000)

214. SL(C36:2) cyclopropanation
   S-Adenosyl-L-methionine + Sulfoquinovosyl-1-cis-vaccenoyl-2-cis-vaccenoyl-sn-glycerol => S-Adenosyl-homocysteine + H+ + Sulfoquinovosyl-1-cis-vaccenoyl(cyclopropanated)-2-cis-vaccenoyl-sn-glycerol  (cytosol)
   Genes: smc02654
   Note: PROTEIN_ASSOCIATION:Cfa2;KEGG_RID:R03411;PROTEIN_CLASS:2.1.1.79;SUPPORT_LEVEL:Experimental;REFERENCES:Basconcillo et al 2009a

215. Sulfoquinovosyldiacylglycerol  biosynthesis (36:1)
   UDP-6-sulfoquinovose + 1-cis-vaccenoyl-2-steric-sn-glycerol <=> UDP + H+ + Sulfoquinovosyl-1-cis-vaccenoyl-steric-sn-glycerol  (cytosol)
   Genes: smc04081 and smc03963
   Note: PROTEIN_ASSOCIATION:(SqdD and SqdC);KEGG_RID:R06867;PROTEIN_CLASS:2.4.1.-;SUPPORT_LEVEL:Predicted;REFERENCES:;Prediction is based on sequence similarity and proximity to the SqdB gene known to be involved in sulfolipid biosynthesis (Weissenmayer et al 2000)

216. VLFCA transferase
   kdo2-lipid iva + 3 Hydroxy C28 ACPXL => ACP + VLCFA KDO2 lipid A  (cytosol)
   Genes: smc04268
   Note: PROTEIN_ASSOCIATION:LpxXL;KEGG_RID:;PROTEIN_CLASS:2.3.1.-;SUPPORT_LEVEL:Experimental;REFERENCES:Ferguson et al 2005; This study

217. Glucose transferase to KDO2-lipid A
   UDP-glucose + VLCFA KDO2 lipid A => UDP + Glucose VLCFA KDO2 lipid A  (cytosol)
   Genes: smc01219
   Note: PROTEIN_ASSOCIATION:LpsB;KEGG_RID:;PROTEIN_CLASS:;SUPPORT_LEVEL:Experimental but incomplete;REFERENCES:Clover et al 1989; Lagares et al 1992; Niehaus et al 1998; Lagares et al 2001; Campbell et al 2002; Campbell et al 2003; Kanipes et al 2003; This study;The structure of the core oligosaccharide of S. meliloti does not appear to have been characterized, but its composition has been (Campbell et al 2002).  However, there is evidence that the first sugar added is a glucose (Kanipes et al 2003) and that this is mediated by LpsB.  Therefore, there is one reaction adding glucose, and then another r

218. Addition of the rest of the core oligosaccharide to lipid A
   2.35 UDP-glucose + 0.38 UDP-galactose + 0.53 GDP-mannose + 1.08 UDPglucuronate + 0.05 UDP-xylose + 2.12 UDPgalacturonate + 0.12 CMP-KDO + Glucose VLCFA KDO2 lipid A + 0.36 deoxyheptulosaric acid => 5.98 UDP + 0.53 GDP + 0.12 CMP + Lipid A + core oligosaccharide  (cytosol)
   Genes: smc01222 and smc01221 and smc01220 and smc01219
   Note: PROTEIN_ASSOCIATION:(LpsC and LpsD and LpsE and LpsB);KEGG_RID:;PROTEIN_CLASS:;SUPPORT_LEVEL:Experimental but incomplete;REFERENCES:Clover et al 1989; Lagares et al 1992; Niehaus et al 1998; Lagares et al 2001; Campbell et al 2002; Campbell et al 2003; Kanipes et al 2003; This study;The structure of the core oligosaccharide of S. meliloti does not appear to have been characterized, but its composition has been (Campbell et al 2002).  However, there is evidence that the first sugar added is a glucose (Kanipes et al 2003) and that this is mediated by LpsB.  Therefore, there is one reaction addin

219. Addition of the O-antigen to LPS
   3 UDP-xylose + 3 UDPgalacturonate + 3 dTDP-rhamnose + Lipid A + core oligosaccharide => 6 UDP + 3 dTDP + Complete LPS  (cytosol)
   Genes: UnknownC
   Note: PROTEIN_ASSOCIATION:UnknownC;KEGG_RID:;PROTEIN_CLASS:;SUPPORT_LEVEL:;REFERENCES:;To the best of our knowledge, the genetics of O-antigen bisynthesis in S. meliloti has not been studied.  Indeed, Sharypova et al (2003) stated "Consequently, not a single gene was assigned to a function in O antigen biosynthesis."  Therefore, an unknown has been added for this reaction.

220. EPSI Glucosyltransferase 1
   UDP-glucose + alpha-D-Galactosyl-diphosphoundecaprenol <=> UDP + EPSI intermediate - 1 galactose 1 glucose  (cytosol)
   Genes: smb20957
   Note: PROTEIN_ASSOCIATION:ExoA;KEGG_RID:;PROTEIN_CLASS:;SUPPORT_LEVEL:Experimental;REFERENCES:Reuber and Walker 1993; Long et al 1988; Becker et al 1993b; Finan et al 1985; Leigh et al 1985

221. EPSI Glucosyltransferase 2
   UDP-glucose + EPSI intermediate - 1 galactose 1 glucose <=> UDP + EPSI intermediate - 1 galactose 2 glucose  (cytosol)
   Genes: smb20956
   Note: PROTEIN_ASSOCIATION:ExoL;KEGG_RID:;PROTEIN_CLASS:;SUPPORT_LEVEL:Experimental;REFERENCES:Reuber and Walker 1993; Becker et al 1993a; Long et al 1988

222. EPS1 Acetyltransferase
   Acetyl-CoA + EPSI intermediate - 1 galactose 2 glucose <=> CoA + EPSI intermediate - 1 galactose 2 glucose 1 acetyl  (cytosol)
   Genes: smb20943
   Note: PROTEIN_ASSOCIATION:ExoZ;KEGG_RID:;PROTEIN_CLASS:;SUPPORT_LEVEL:Experimental;REFERENCES:Buendia et al 1991; Reuber and Walker 1993

223. EPSI Glucosyltransferase 3
   UDP-glucose + EPSI intermediate - 1 galactose 2 glucose 1 acetyl <=> UDP + EPSI intermediate - 1 galactose 3 glucose 1 acetyl  (cytosol)
   Genes: smb20958
   Note: PROTEIN_ASSOCIATION:ExoM;KEGG_RID:;PROTEIN_CLASS:;SUPPORT_LEVEL:Experimental;REFERENCES:Reuber and Walker 1993; Long et al 1988; Becker et al 1993b

224. EPSI Glucosyltransferase 4
   UDP-glucose + EPSI intermediate - 1 galactose 3 glucose 1 acetyl <=> UDP + EPSI intermediate - 1 galactose 4 glucose 1 acetyl  (cytosol)
   Genes: smb20959
   Note: PROTEIN_ASSOCIATION:ExoO;KEGG_RID:;PROTEIN_CLASS:;SUPPORT_LEVEL:Experimental;REFERENCES:Reuber and Walker 1993; Becker et al 1993b

225. EPSI Glucosyltransferase 5
   UDP-glucose + EPSI intermediate - 1 galactose 4 glucose 1 acetyl <=> UDP + EPSI intermediate - 1 galactose 5 glucose 1 acetyl  (cytosol)
   Genes: smb20948
   Note: PROTEIN_ASSOCIATION:ExoU;KEGG_RID:;PROTEIN_CLASS:;SUPPORT_LEVEL:Experimental;REFERENCES:Reuber and Walker 1993; Becker et al 1993c

226. EPSI Glucosyltransferase 6
   UDP-glucose + EPSI intermediate - 1 galactose 5 glucose 1 acetyl <=> UDP + EPSI intermediate - 1 galactose 6 glucose 1 acetyl  (cytosol)
   Genes: smb21690
   Note: PROTEIN_ASSOCIATION:ExoW;KEGG_RID:;PROTEIN_CLASS:;SUPPORT_LEVEL:Experimental;REFERENCES:Reuber and Walker 1993; Becker et al 1993c

227. EPS1 Succinyltransferase 1
   Succinyl-CoA + EPSI intermediate - 1 galactose 6 glucose 1 acetyl <=> CoA + EPSI intermediate - 1 galactose 6 glucose 1 acetyl 1 succinyl  (cytosol)
   Genes: smb20954
   Note: PROTEIN_ASSOCIATION:ExoH;KEGG_RID:;PROTEIN_CLASS:;SUPPORT_LEVEL:Experimental;REFERENCES:Long et al 1988; Becker et al 1993a; Leigh et al 1985

228. EPSI Glucosyltransferase 7
   UDP-glucose + EPSI intermediate - 1 galactose 6 glucose 1 acetyl 1 succinyl <=> UDP + EPSI intermediate - 1 galactose 7 glucose 1 acetyl 1 succinyl  (cytosol)
   Genes: unknown gene
   Note: PROTEIN_ASSOCIATION:Unknown;KEGG_RID:;PROTEIN_CLASS:;SUPPORT_LEVEL:;REFERENCES:;To the best of our knowledge, the protein catalyzing this step remains unknown.

229. EPS1 Pyruvyltransferase
   H2O + Phosphoenolpyruvate + EPSI intermediate - 1 galactose 7 glucose 1 acetyl 1 succinyl <=> Phosphate + H+ + EPSI intermediate - 1 galactose 7 glucose 1 acetyl 1 succinyl 1 pyruvate  (cytosol)
   Genes: smb20949
   Note: PROTEIN_ASSOCIATION:ExoV;KEGG_RID:;PROTEIN_CLASS:;SUPPORT_LEVEL:Experimental;REFERENCES:Reuber and Walker 1993; Becker et al 1993c

230. Mannose-6-phosphate isomerase, EC 5.3.1.8
   D-mannose-6-phosphate <=> D-fructose-6-phosphate  (cytosol)
   Genes: smc03111
   Note: PROTEIN_ASSOCIATION:Pmi;KEGG_RID:R01819;PROTEIN_CLASS:5.3.1.8;SUPPORT_LEVEL:Experimental;REFERENCES:Schmidt et al 1992

231. D-fructose 6-phosphotransferase, EC 2.7.1.1, 2.7.1.4
   ATP + D-Fructose <=> ADP + D-fructose-6-phosphate  (cytosol)
   Genes: smc02164
   Note: PROTEIN_ASSOCIATION:Frk;KEGG_RID:R00760;PROTEIN_CLASS:2.7.1.1;SUPPORT_LEVEL:Experimental;REFERENCES:This study

232. Glycolate oxidase
   NAD + Glycolate <=> NADH + Glyoxalate + H+  (cytosol)
   Genes: smc00832 and smc00833 and smc00926
   Note: PROTEIN_ASSOCIATION:(GlcD and GlcE and GlcF);KEGG_RID:R00717;PROTEIN_CLASS:1.1.1.29;SUPPORT_LEVEL:Predicted;REFERENCES:;This reaction was added to remove the glycolaldehyde product of the rxn02504 reaction.  None of these genes appeared essential in this TnSeq data, likely due to other fates of the glycolate/glycolaldehyde, such as excretion.

233. Phosphomethylpyrimidine synthase
   H2O + AIR <=> 0.5 O2 + Phosphate + 2 H+ + Glycolaldehyde + Toxopyrimidine  (cytosol)
   Genes: smb20615
   Note: PROTEIN_ASSOCIATION:ThiC;KEGG_RID:R03472;PROTEIN_CLASS:4.1.99.17;SUPPORT_LEVEL:Experimental;REFERENCES:Finan et al 1986; Pobigaylo et al 2008;The inclusion of thiamine in the medium during this TnSeq study meant that this reaction was non-essential.

234. Thiazole synthase
   ATP + L-Cysteine + 1-deoxy-D-xylulose5-phosphate + Iminoglycine => H2O + PPi + AMP + L-Alanine + 4-Methyl-5--2-phosphoethyl-thiazole  (cytosol)
   Genes: smc00529 and UnknownC and smb23463 and smb20617
   Note: PROTEIN_ASSOCIATION:(NifS and Unknown and ThiS and ThiG);KEGG_RID:;PROTEIN_CLASS:;SUPPORT_LEVEL:Predicted;REFERENCES:;The ThiG protein forms the product of this reaction by combining the products of the ThiO and Dxs reactions above with a sulfur atom from cysteine which is transferred through a system possibly involving NifS, a protein not yet identified in S. meliloti (ThiI in E. coli) and ThiS.  The inclusion of thiamine in the medium during this TnSeq study meant that this reaction was non-essential.

235. Heme A synthase
   H2O + hemeO => 4 H+ + hemeA  (cytosol)
   Genes: smc01800
   Note: PROTEIN_ASSOCIATION:CtaA;KEGG_RID:R07412;PROTEIN_CLASS:1.3.-.-;SUPPORT_LEVEL:Experimental;REFERENCES:This study;In this TnSeq data, mutation of ctaA appeared to result in slow growth but appeared non essential, possibly suggesting Heme A is not absolutely essential for growth.

236. Threonine phosphate synthase
   ATP + L-Threonine <=> ADP + L-Threonine phosphate  (cytosol)
   Genes: UnknownC
   Note: PROTEIN_ASSOCIATION:UnknownC;KEGG_RID:R06531;PROTEIN_CLASS:2.7.1.177;SUPPORT_LEVEL:;REFERENCES:;The enzyme performing this reaction in S. meliloti has not been identified to the best of our knowledge

237. 5,6-dimethylbenzimidazole synthase
   O2 + FMNH2 => H2O + D-Erythrose4-phosphate + Dimethylbenzimidazole  (cytosol)
   Genes: smc00166
   Note: PROTEIN_ASSOCIATION:BluB;KEGG_RID:R09083;PROTEIN_CLASS:1.13.11.79;SUPPORT_LEVEL:Experimental;REFERENCES:Campbell et al 2006; Taga et al 2007;While bluB has previously been shown to be essential for this reaction, we note that bluB did not appear to be essential in this TnSeq data in either strain - perhaps the product of the reaction is excreted by the bluB+ cells of the population, thereby complementing the bluB- phenotype of the small percentage of the population that would have been bluB mutants.

238. Precorrin-3B synthase
   0.5 O2 + Precorrin 3A <=> Precorrin 3B  (cytosol)
   Genes: smc03193
   Note: PROTEIN_ASSOCIATION:CobG;KEGG_RID:R05217;PROTEIN_CLASS:1.14.13.83;SUPPORT_LEVEL:Experimental;REFERENCES:This study

239. MECDPDH
   NADH + H+ + 2-C-methyl-D-erythritol2-4-cyclodiphosphate => H2O + NAD + 1-Hydroxy-2-methyl-2-butenyl 4-diphosphate  (cytosol)
   Genes: smc03888
   Note: PROTEIN_ASSOCIATION:IspG;KEGG_RID:;PROTEIN_CLASS:1.17.7.3;SUPPORT_LEVEL:Experimental;REFERENCES:This study

240. Octaprenyl-diphosphate synthase
   5 Isopentenyldiphosphate + Farnesyldiphosphate <=> 5 PPi + Farnesylfarnesylgeraniol  (cytosol)
   Genes: smc00860
   Note: PROTEIN_ASSOCIATION:IspB;KEGG_RID:R09248;PROTEIN_CLASS:2.5.1.90;SUPPORT_LEVEL:Experimental;REFERENCES:Seo et al 2010; This study

241. 2-octaprenyl-6-methoxyphenol hydroxylase
   O2 + 2-Octaprenyl-6-methoxyphenol => H2O + 2-Octaprenyl-6-methoxy-1,4-benzoquinone  (cytosol)
   Genes: smc03804
   Note: PROTEIN_ASSOCIATION:UbiH;KEGG_RID:R04989;PROTEIN_CLASS:1.14.13.-;SUPPORT_LEVEL:Experimental but incomplete;REFERENCES:This study;S. meliloti encodes two proteins that show homology to UbiH proteins, which are encoded by smc03804 and smc00316, but no apparent UbiF ortholog.  UbiH and UbiF proteins are similar to each other.  We therefore suggest that one of the UbiH orthologs in S. meliloti functions as UbiH and the other as UbiF.  We have annotated the protein encoded by smc03804 as UbiH as it shows more similarity to this protein class, and the protein encoded by smc00316 as UbiF.  Also, muta

242. FADH2 dependent ubiquinone reduction
   FADH2 + Ubiquinone-8 => FAD + Ubiquinol-8  (cytosol)
   Note: PROTEIN_ASSOCIATION:;KEGG_RID:;PROTEIN_CLASS:;SUPPORT_LEVEL:;REFERENCES:;This reaction has been added without any GPRs for the transfer of electrons from FADH2, produced by succinate dehydrogenase or glycerol-3-phosphate dehydrogenase, to ubiquinone, which is normally done by the corresponding enzyme that reduces the FADH2.

243. adenylate kinase (Inorganic triphosphate)
   AMP + H+ + Triphosphate <=> ADP + PPi  (cytosol)
   Genes: smc01288
   Note: PROTEIN_ASSOCIATION:Adk;KEGG_RID:;PROTEIN_CLASS:2.7.4.3;SUPPORT_LEVEL:Experimental;REFERENCES:This study

244. acetyl-CoA carboxylase / biotin carboxylase reaction 1, EC 6.3.4.14
   ATP + H2CO3 + Holo-[carboxylase] <=> ADP + Phosphate + H+ + Carboxybiotin-carboxyl-carrier protein  (cytosol)
   Genes: smc01345 and smc01344
   Note: PROTEIN_ASSOCIATION:(AccC and AccB);KEGG_RID:R04385;PROTEIN_CLASS:6.3.4.14;SUPPORT_LEVEL:Experimental;REFERENCES:Nogales et al 2010; Cowie et al 2006; This study

245. acetyl-CoA carboxylase / biotin carboxylase reaction 2, EC 6.4.1.2
   Acetyl-CoA + Carboxybiotin-carboxyl-carrier protein => Malonyl-CoA + Holo-[carboxylase]  (cytosol)
   Genes: smc02764 and smc00690
   Note: PROTEIN_ASSOCIATION:(AccD and AccA);KEGG_RID:R04386;PROTEIN_CLASS:6.4.1.2;SUPPORT_LEVEL:Experimental;REFERENCES:Nogales et al 2010; This study